# Porphyrin metabolism - Microbacterium sp. PAMC21962
KEGG pathway micp00860
Organism: Microbacterium sp. PAMC21962 (Prokaryotes > Bacteria > Actinomycetota > Microbacterium)
Derived from the reference map by orthology, which does not show that the pathway is active here.
Only part of this genome's gene assignments is listed here.
Class: Metabolism > Metabolism of cofactors and vitamins

[Reactions]
  L-Glutamate => L-Glutamyl-tRNA(Glu). tRNA(Glu) + L-Glutamate + ATP <=> L-Glutamyl-tRNA(Glu) + Diphosphate + AMP (R05578, EC 6.1.1.17). Catalysed by glutamyl-tRNA synthetase: gltX (KY498_03810).
